A KEGG organism pathway
Organism: Pseudomonas aeruginosa c7447m (Prokaryotes > Bacteria > other Gammaproteobacteria > Pseudomonas)
Projected from a reference pathway through KEGG orthologs, so not all of it need apply to this organism.

Reaction sequence 1 (genes listed for only part of it):
(1) CO2 + D-Ribulose 1,5-bisphosphate => 3-Phospho-D-glycerate. Reaction R00024. No gene is listed for this step.
(2) 3-Phospho-D-glycerate => 3-Phospho-D-glyceroyl phosphate. ATP + 3-Phospho-D-glycerate <=> ADP + 3-Phospho-D-glyceroyl phosphate (R01512, EC 2.7.2.3). Catalysed by phosphoglycerate kinase: pgk (M802_564).
(3) 3-Phospho-D-glyceroyl phosphate => D-Glyceraldehyde 3-phosphate. D-Glyceraldehyde 3-phosphate + Orthophosphate + NAD+ <=> 3-Phospho-D-glyceroyl phosphate + NADH + H+ (R01061, EC 1.2.1.12). Catalysed by glyceraldehyde 3-phosphate dehydrogenase (phosphorylating): gap (M802_3104), gap (M802_3304).
(4) D-Glyceraldehyde 3-phosphate <=> Glycerone phosphate (R01015, EC 5.3.1.1). Catalysed by triosephosphate isomerase (TIM): tpiA (M802_4911).
(5) D-Glyceraldehyde 3-phosphate + Glycerone phosphate => D-Fructose 1,6-bisphosphate. D-Fructose 1,6-bisphosphate <=> Glycerone phosphate + D-Glyceraldehyde 3-phosphate (R01068, EC 4.1.2.13). Catalysed by fructose-bisphosphate aldolase, class II: fba (M802_567).
(6) D-Fructose 1,6-bisphosphate => D-Fructose 6-phosphate. D-Fructose 1,6-bisphosphate + H2O <=> D-Fructose 6-phosphate + Orthophosphate (R00762, EC 3.1.3.11). Catalysed by fructose-1,6-bisphosphatase I: M802_5281.
(7) D-Fructose 6-phosphate + D-Glyceraldehyde 3-phosphate <=> D-Erythrose 4-phosphate + D-Xylulose 5-phosphate (R01067, EC 2.2.1.1). Catalysed by transketolase: tkt (M802_560).
(8) D-Erythrose 4-phosphate + Glycerone phosphate => Sedoheptulose 1,7-bisphosphate. Sedoheptulose 1,7-bisphosphate <=> Glycerone phosphate + D-Erythrose 4-phosphate (R01829, EC 4.1.2.13). Catalysed by fructose-bisphosphate aldolase, class II: fba.
(9) From the product of step 7: D-Erythrose 4-phosphate + D-Fructose 6-phosphate => Sedoheptulose 7-phosphate + D-Glyceraldehyde 3-phosphate. Sedoheptulose 7-phosphate + D-Glyceraldehyde 3-phosphate <=> D-Erythrose 4-phosphate + D-Fructose 6-phosphate (R08575, EC 2.2.1.2). Catalysed by transaldolase: tal (M802_2893).
(10) From the product of step 8: Sedoheptulose 1,7-bisphosphate => Sedoheptulose 7-phosphate. Reaction R01845. No gene is listed for this step.
(11) Sedoheptulose 7-phosphate + D-Glyceraldehyde 3-phosphate <=> D-Ribose 5-phosphate + D-Xylulose 5-phosphate (R01641, EC 2.2.1.1). Catalysed by transketolase: tkt.
(12) D-Ribose 5-phosphate <=> D-Ribulose 5-phosphate (R01056, EC 5.3.1.6). Catalysed by ribose 5-phosphate isomerase A: rpiA (M802_337).
(13) From the product of step 11: D-Xylulose 5-phosphate => D-Ribulose 5-phosphate. D-Ribulose 5-phosphate <=> D-Xylulose 5-phosphate (R01529, EC 5.1.3.1). Catalysed by ribulose-phosphate 3-epimerase: rpe (M802_620).
(14) D-Ribulose 5-phosphate => D-Ribulose 1,5-bisphosphate. Reaction R01523. No gene is listed for this step.

Reaction sequence 2 (genes listed for only part of it):
(1) Phosphoenolpyruvate => Oxaloacetate. Orthophosphate + Oxaloacetate <=> H2O + Phosphoenolpyruvate + CO2 (R00345, EC 4.1.1.31). Catalysed by phosphoenolpyruvate carboxylase: M802_3808.
(2) Oxaloacetate <=> L-Aspartate. Reaction R00355. No gene is listed for this step.
(3) L-Aspartate <=> Oxaloacetate. Reaction R00355. No gene is listed for this step.
(4) Oxaloacetate => Phosphoenolpyruvate. ATP + Oxaloacetate <=> ADP + Phosphoenolpyruvate + CO2 (R00341, EC 4.1.1.49). Catalysed by phosphoenolpyruvate carboxykinase (ATP): pckA (M802_5368).

Further reactions:
- (S)-Malate <=> Pyruvate + CO2. (S)-Malate + NADP+ <=> Pyruvate + CO2 + NADPH + H+ (R00216, EC 1.1.1.40). Catalysed by malate dehydrogenase (oxaloacetate-decarboxylating)(NADP+): M802_5217.

Compounds on the reference map, across all species:
H2O; CO2; Pyruvate; Oxaloacetate; L-Alanine; L-Aspartate; Phosphoenolpyruvate; D-Fructose 6-phosphate; Glycerone phosphate; D-Ribose 5-phosphate; D-Glyceraldehyde 3-phosphate; (S)-Malate; 3-Phospho-D-glycerate; D-Ribulose 5-phosphate; D-Xylulose 5-phosphate; 3-Phospho-D-glyceroyl phosphate; D-Erythrose 4-phosphate; D-Fructose 1,6-bisphosphate; Sedoheptulose 1,7-bisphosphate; D-Ribulose 1,5-bisphosphate; Sedoheptulose 7-phosphate

This pathway is Carbon fixation in photosynthetic organisms - Pseudomonas aeruginosa c7447m.
KEGG pathway paec00710
Class: Metabolism > Energy metabolism

Related pathways:
- Glycolysis / Gluconeogenesis; Phenylalanine, tyrosine and tryptophan biosynthesis; Glyoxylate and dicarboxylate metabolism; Other carbon fixation pathways
